Path2Models BMID000000141406: Lipopolysaccharide biosynthesis
Organism: Wolbachia pipientis wMel
10 reactions.
The model assigns no subsystems; reactions are grouped by the KEGG pathway of their KEGG reaction, so a group may be only a fragment of its pathway. Arrows are two-way because the pipeline did not curate directions.

1. UDP-3-O-[(3R)-3-hydroxymyristoyl]-N-acetylglucosamine amidohydrolase (MNXR56025_i), EC 3.5.1.108
   H2O + UDP-3-O-[(3R)-3-hydroxytetradecanoyl]-N-acetyl-alpha-D-glucosamine <-> UDP-3-O-[(3R)-3-hydroxytetradecanoyl]-D-glucosamine(1-) + acetate  (intracellular)

2. phosphoenolpyruvate:D-arabinose-5-phosphate C-(1-carboxyvinyl)transferase (phosphate-hydrolysing, 2-carboxy-2-oxoethyl-forming) (MNXR3176_i), EC 2.5.1.55, 4.1.2.16
   D-arabinose 5-phosphate + H2O + phosphoenolpyruvate <-> 8-phosphonato-3-deoxy-D-manno-oct-2-ulosonate(3-) + phosphate  (intracellular)

3. 3-Deoxy-D-manno-octulosonate-8-phosphate 8-phosphohydrolase (MNXR3175_i), EC 3.1.3.45
   phosphate + 3-deoxy-D-manno-octulosonate <-> 8-phosphonato-3-deoxy-D-manno-oct-2-ulosonate(3-) + H2O  (intracellular)

4. R05146 (MNXR37169_i), EC 2.3.1.-
   (KDO)2-(lauroyl)-lipid IVA + holo-[acyl-carrier protein] <-> a dodecanoyl-[acp] + (KDO)2-lipid IVA  (intracellular)

5. CMP-3-deoxy-D-manno-oct-2-ulosonate:(KDO)-lipid IVA 3-deoxy-D-manno-oct-2-ulosonate transferase (MNXR3620_i), EC 2.4.99.13
   H(+) + CMP + (KDO)2-lipid IVA <-> (KDO)-lipid IVA + CMP-3-deoxy-D-manno-octulosonate  (intracellular)

6. CMP-3-deoxy-D-manno-oct-2-ulosonate:lipid IVA 3-deoxy-D-manno-oct-2-ulosonate transferase (MNXR3619_i), EC 2.4.99.12
   H(+) + (KDO)-lipid IVA + CMP <-> lipid IVA(4-) + CMP-3-deoxy-D-manno-octulosonate  (intracellular)

7. CTP:3-deoxy-D-manno-octulosonate cytidylyltransferase (MNXR3174_i), EC 2.7.7.38
   H(+) + diphosphate(3-) + CMP-3-deoxy-D-manno-octulosonate <-> CTP(3-) + 3-deoxy-D-manno-octulosonate  (intracellular)

8. ATP:2,3,2',3'-tetrakis(3-hydroxytetradecanoyl)-D-glucosaminyl-beta-D-1,6-glucosaminyl-alpha-phosphate 4-O'-phosphotransferase (MNXR5010_i), EC 2.7.1.130
   H(+) + lipid IVA(4-) + ADP <-> lipid A disaccharide + ATP  (intracellular)

9. UDP-2,3-bis(3-hydroxytetradecanoyl)glucosamine:2,3-bis-(3-hydroxytetradecanoyl)-alpha-D-glucosaminyl-1-phosphate 2,3-bis(3-hydroxytetradecanoyl)-glucosaminyltransferase (MNXR55674_i), EC 2.4.1.182
   H(+) + lipid A disaccharide + UDP <-> UDP-2,3-bis(3-hydroxytetradecanoyl)-D-glucosamine(2-) + lipid X(2-)  (intracellular)

10. UDP-2,3-bis[(3R)-3-hydroxymyristoyl]-alpha-D-glucosamine 2,3-bis[(3R)-3-hydroxymyristoyl]-beta-D-glucosaminyl 1-phosphate phosphohydrolase (MNXR5314_i), EC 3.6.1.54
   2 H(+) + lipid X(2-) + UMP(2-) <-> UDP-2,3-bis(3-hydroxytetradecanoyl)-D-glucosamine(2-) + H2O  (intracellular)